One subsystem of Generic genome-scale metabolic model of Homo sapiens (QuantitativeBiology/ai-hackathon-humangem), a genome-scale metabolic model of Homo sapiens: 14 reactions and 25 genes.

reaction | equation | compartment | EC | gene rule | PMID
3-sulfino-L-alanine:2-oxoglutarate aminotransferase | 3-sulfinoalanine + AKG + H+ -> 3-sulfinylpyruvic acid + glutamate | cytosol | 2.6.1.1 | GOT1 | -
3-sulfinylpyruvic acid hydrolysis | 3-sulfinylpyruvic acid + H2O -> H+ + pyruvate + sulfite | cytosol | - | - | -
3-sulfinylpyruvic acid hydrolysis | 3-sulfinylpyruvic acid + H2O -> H+ + pyruvate + sulfite | mitochondria | - | - | -
thiosulfate sulfurtransferase (S-sulfanylglutathione) | sulfite + GSSH <-> GSH + thiosulfate | mitochondria | 2.8.1.1 | TST | 25225291, 24981631
Sulfide:glutathione,quinone oxidoreductase | GSH + H+ + H2S + ubiquinone -> ubiquinol + GSSH | mitochondria | 1.8.5.8 | SQOR | 25225291
Persulfide dioxygenase | H2O + O2 + GSSH -> GSH + 2 H+ + sulfite | mitochondria | 1.13.11.18 | ETHE1 | 25225291
histamine N-methyltransferase (SAM) | SAM + THF -> 5-methyl-THF + SAH | cytosol | 2.1.1.8 | HNMT | -
3'-phospho-5'-adenylyl sulfate 3'-phosphohydrolase | H2O + PAPS -> adenylyl sulfate + Pi | cytosol | 3.1.3.7 | BPNT1 | 10224133
H+ reduction | 2 H+ + 4 NADPH + PAPS -> activated sulphur + 3 H2O + 4 NADP+ + PAP | cytosol | - | - | -
adenosine-3',5'-bisphosphate 3'-phosphohydrolase | H2O + PAP -> AMP + Pi | cytosol | 3.1.3.7 | BPNT2 or BPNT1 | 10224133
S-adenosyl-L-methionine:sarcosine N-methyltransferase | dimethylglycine + H+ + SAH -> SAM + sarcosine | cytosol | 1.5.8.4 | SARDH or DMGDH | -
aldehyde dehydrogenase [NAD(P)(+)] (SAM) | SAM -> activated methyl group + SAH | cytosol | 1.2.1.5 | ALDH3B1 or ALDH3B2 or ALDH1A3 | -
De novo synthesis of 2Fe2S | 2 cysteine + 2 Fe2+ + NADPH -> 2 alanine + H+ + NADP+ + 2Fe2S iron-sulfur cluster | mitochondria | - | NDUFAB1 and ISCU and FDXR and FXN and LYRM4 and NFS1 and FDX2 | 31918395, 31935115
Synthesis of 4Fe4S from 2Fe2S | 2 ATP + 2 H2O + NADPH + 2 2Fe2S iron-sulfur cluster -> 2 ADP + 3 H+ + NADP+ + 2 Pi + 4Fe4S iron-sulfur cluster | mitochondria | - | HSCB and HSPA9 and ISCA1 and FDXR and ISCA2 and IBA57 and GLRX5 and FDX2 | 31918395, 31935115

Subsystem: Sulfur metabolism